AGORA2 Staphylococcus aureus M0565: Tryptophan metabolism
Organism: Staphylococcus aureus M0565
9 reactions and 14 genes.

1. Acetyl Coenzyme A C-Acetyltransferase (ACACT1r), EC 2.3.1.9
   2 Acetyl-CoA <=> Acetoacetyl-CoA + CoA  (cytosol)
   Genes: (U1W_RS06605 or U1W_RS05580 or U1W_RS04980) or (U1W_RS05580 or U1W_RS06605)
   Rhea 21039; KEGG R00238; MetaNetX MNXR95194

2. anthranilate synthase (ANS), EC 4.1.3.27
   chorismate + L-glutamine => anthranilate + L-glutamate + H+ + Pyruvate  (cytosol)
   Genes: 1158687.3.1257_1.peg or 1158687.3.1258_2.peg
   MetaNetX MNXR32743

3. anthranilate phosphoribosyltransferase (ANPRT), EC 2.4.2.18
   anthranilate + 5-Phospho-alpha-D-ribose 1-diphosphate => Diphosphate + N-(5-Phospho-D-ribosyl)anthranilate  (cytosol)
   Genes: 1158687.3.1259_5.peg
   MetaNetX MNXR68365

4. phosphoribosylanthranilate isomerase (PRAI), EC 5.3.1.24
   N-(5-Phospho-D-ribosyl)anthranilate <=> 1-(2-Carboxyphenylamino)-1-deoxy-D-ribulose 5-phosphate  (cytosol)
   Genes: 1158687.3.1261_6.peg
   MetaNetX MNXR4422

5. indole-3-glycerol-phosphate synthase (IGPS), EC 4.1.1.48
   1-(2-Carboxyphenylamino)-1-deoxy-D-ribulose 5-phosphate + H+ => C-(3-Indolyl)-glycerol 3-phosphate + CO2 + H2O  (cytosol)
   Genes: 1158687.3.1260_9.peg
   MetaNetX MNXR3091

6. tryptophan synthase (indoleglycerol phosphate) (TRPS1), EC 4.2.1.20
   C-(3-Indolyl)-glycerol 3-phosphate + L-serine => Glyceraldehyde 3-phosphate + H2O + L-tryptophan  (cytosol)
   Genes: 1158687.3.1262_11.peg or 1158687.3.1263_10.peg
   MetaNetX MNXR7565

7. (1S,2R)-1-C-(indol-3-yl)glycerol 3-phosphate (TRPS3r), EC 4.2.1.20
   C-(3-Indolyl)-glycerol 3-phosphate <=> Glyceraldehyde 3-phosphate + Indole  (cytosol)
   Genes: U1W_RS10395 and U1W_RS10390
   MetaNetX MNXR9546

8. tryptophan synthase (indole) (TRPS2), EC 4.2.1.122, 4.2.1.20
   Indole + L-serine => H2O + L-tryptophan  (cytosol)
   Genes: U1W_RS10390 and U1W_RS10395

9. anthranilate synthase 2 (ANS2), EC 4.1.3.27
   chorismate + Ammonium => anthranilate + H2O + H+ + Pyruvate  (cytosol)
   Genes: U1W_RS10365 and U1W_RS10370
   MetaNetX MNXR81688